One subsystem of KBase model GCF_001274875.1, a genome-scale metabolic model of Spiroplasma kunkelii CR2-3x: 3 reactions.
The model file names no subsystems; reactions are grouped by the subsystem or pathway that their identifiers have in BiGG, VMH, KEGG or MetaCyc, so a group may be only a fragment of its pathway.

- 8 NADH + 9 Acetyl-CoA + 7 H2O2 + 9 H+ → 8 H2O + 8 NAD + 7 O2 + 8 CoA + Octadecenoyl-CoA in the cytosol. Fatty acid oxidation (double bond on odd num. carbon), peroxisomal, no gene assigned.
- 6 NADH + 7 Acetyl-CoA + 5 H2O2 + 7 H+ → 6 H2O + 6 NAD + 5 O2 + 6 CoA + Tetradecenoyl-CoA in the cytosol. Fatty acid oxidation (double bond on odd num. carbon), peroxisomal, no gene assigned.
- 2 Acetyl-CoA → CoA + Acetoacetyl-CoA in the cytosol. Acetyl-CoA:acetyl-CoA C-acetyltransferase (EC 2.3.1.9), no gene assigned.

Subsystem: Fatty Acid Degradation